Mismatch repair - Bifidobacterium bifidum BGN4
KEGG pathway bbf03430
Organism: Bifidobacterium bifidum BGN4 (Prokaryotes > Bacteria > Actinomycetota > Bifidobacterium)
Derived from the reference map by orthology, which does not show that the pathway is active here.
Class: Genetic Information Processing > Replication and repair

DNA mismatch repair (MMR) is a highly conserved biological pathway that plays a key role in maintaining genomic stability. MMR corrects DNA mismatches generated during DNA replication, thereby preventing mutations from becoming permanent in dividing cells. MMR also suppresses homologous recombination and was recently shown to play a role in DNA damage signaling. Defects in MMR are associated with genome-wide instability, predisposition to certain types of cancer including HNPCC, resistance to certain chemotherapeutic agents, and abnormalities in meiosis and sterility in mammalian systems. The Escherichia coli MMR pathway has been extensively studied and is well characterized. In E. coli, the mismatch-activated MutS-MutL-ATP complex licenses MutH to incise the nearest unmethylated GATC sequence. UvrD and an exonuclease generate a gap. This gap is filled by pol III and DNA ligase. The GATC sites are then methylated by Dam. Several human MMR proteins have been identified based on their homology to E. coli MMR proteins. These include human homologs of MutS and MutL. Although E. coli MutS and MutL proteins are homodimers, human MutS and MutL homologs are heterodimers. The role of hemimethylated dGATC sites as a signal for strand discrimination is not conserved from E. coli to human. Human MMR is presumed to be nick-directed in vivo, and is thought to discriminate daughter and template strands using a strand-specific nick.

Genes:
  dnaN (BBB_0002): DNA polymerase III, beta subunit [K02338; EC 2.7.7.7]
  ssb (BBB_0254): single-stranded DNA-binding protein [K03111]
  pcrA (BBB_0406): ATP-dependent DNA helicase [K03657; EC 5.6.2.4]
  xseB (BBB_0429): exodeoxyribonuclease VII, small subunit [K03602; EC 3.1.11.6]
  xseA (BBB_0430): exodeoxyribonuclease VII, large subunit [K03601; EC 3.1.11.6]
  uvrD (BBB_0448): putative DNA helicase II-like protein [K03657; EC 5.6.2.4]
  dnaE (BBB_0490): DNA polymerase III subunit alpha [K02337; EC 2.7.7.7]
  ligA (BBB_0668): DNA ligase, NAD-dependent protein [K01972; EC 6.5.1.2]
  pcrA (BBB_0796): ATP-dependent DNA helicase [K03657; EC 5.6.2.4]
  holA (BBB_1010): DNA polymerase III, delta subunit [K02340; EC 2.7.7.7]
  BBB_1205: putative DNA methyl transferase [K06223; EC 2.1.1.72]
  polC (BBB_1358): DNA polymerase III polC-type [K02342; EC 2.7.7.7]
  ssb (BBB_1363): single-stranded DNA-binding protein [K03111]
  dnaX (BBB_1734): DNA polymerase III subunit gamma/tau [K02341; EC 2.7.7.7]
  dnaX (BBB_1752): DNA polymerase III, subunits gamma/tau [K02343; EC 2.7.7.7]
